Alanine, aspartate and glutamate metabolism in an organism or community that the file does not name
Subsystem of target_model_Cluster03_t1pks_t3pks_nrps (kaist-sbml/gem), a genome-scale metabolic model of an organism or community that the file does not name. It holds 3 reactions and 3 genes.

1. L-glutamate:NAD+ oxidoreductase (deaminating) (R00243)
   L-Glutamate + H2O + NAD+ ⇌ Ammonium + NADH + H+ + 2-Oxoglutarate  (cytoplasm)
   Genes: SVEN_RS32010

2. L-Asparagine amidohydrolase (R00485)
   L-Aspartate + Ammonium ⇌ L-Asparagine + H2O  (cytoplasm)
   Genes: SVEN_RS08095

3. L-aspartate:ammonia ligase (AMP-forming) (R00483)
   L-Asparagine + H+ + AMP + Diphosphate ⇌ Ammonium + L-Aspartate + ATP  (cytoplasm)
   Genes: SVEN_RS00935